Oribacterium_sp._P6A1_[OrispP6A1_FD]-draft (thh32/MiMiC2): quinate degradation I
Organism: Oribacterium sp. P6A1
3 reactions and 1 gene.

- Quinate + Pyrroloquinoline-quinone → 5-Dehydroquinate + PQQH2 in the cytosol. Quinate:pyrroloquinoline-quinone 3-oxidoreductase (EC 1.1.5.8), encoded by scaffold00011_35088_34213.
- Pyrroloquinoline-quinone + Shikimate → PQQH2 + 3-Dehydroshikimate in the cytosol. Shikimate:pyrroloquinoline-quinone 3-oxidoreductase (EC 1.1.5.8), encoded by scaffold00011_35088_34213.
- Quinate + C15602 → 5-Dehydroquinate + Reduced quinone in the cytosol. quinate:quinone 3-oxidoreductase (EC 1.1.5.8), encoded by scaffold00011_35088_34213.